Ubiquinone and other terpenoid-quinone biosynthesis in Roseburia intestinalis
Subsystem of 166486.0 (lanl/friendlyNets), a genome-scale metabolic model of Roseburia intestinalis. It holds 11 reactions and 5 genes.
The model file names no subsystems; reactions are grouped by the subsystem or pathway that their identifiers have in BiGG, VMH, KEGG or MetaCyc, so a group may be only a fragment of its pathway.

1. L-Tyrosine:2-oxoglutarate aminotransferase, EC 2.6.1.1, 2.6.1.5, 2.6.1.57
   2-Oxoglutarate + L-Tyrosine <=> L-Glutamate + p-hydroxyphenylpyruvate  (cytosol)
   Genes: UQT31729.1 or UQT31729.1 or UQT29980.1 or UQT31729.1 or UQT29361.1 or UQT29793.1 or UQT31730.1

2. chorismate pyruvate-lyase (4-hydroxybenzoate-forming), EC 4.1.3.40
   Chorismate => 4-Hydroxybenzoate + Pyruvate  (cytosol)

3. all-trans-octaprenyl-diphosphate:4-hydroxybenzoate 3-octaprenyltransferase, EC 2.5.1.-, 2.5.1.39
   4-Hydroxybenzoate + Farnesylfarnesylgeraniol => 3-Octaprenyl-4-hydroxybenzoate + PPi + H+  (cytosol)

4. Chorismate hydroxymutase, EC 5.4.4.2, 5.4.99.6
   Chorismate => Isochorismate  (cytosol)

5. 2-succinyl-5-enolpyruvyl-6-hydroxy-3-cyclohexene-1-carboxylate synthase, EC 2.2.1.9
   Isochorismate + 2-Oxoglutarate + H+ => CO2 + 2-Succinyl-5-enolpyruvyl-6-hydroxy-3-cyclohexene-1-carboxylate  (cytosol)

6. 2-succinyl-6-hydroxy-2,4-cyclohexadiene-1-carboxylate synthase, EC 4.2.99.20
   2-Succinyl-5-enolpyruvyl-6-hydroxy-3-cyclohexene-1-carboxylate => SHCHC + Pyruvate  (cytosol)

7. (1R,6R)-6-hydroxy-2-succinylcyclohexa-2,4-diene-1-carboxylate hydrolyase (2-succinylbenzoate-forming), EC 4.2.1.113
   SHCHC => H2O + Succinylbenzoate  (cytosol)

8. O-Succinylbenzoate:CoA ligase (AMP-forming), EC 6.2.1.26
   Succinylbenzoate + ATP + CoA => PPi + AMP + H+ + Succinylbenzoyl-CoA  (cytosol)

9. rxn03396, EC 1.14.13.-
   2-Octaprenyl-6-methoxyphenol + NADPH + O2 => H2O + NADP + H+ + 2-Octaprenyl-6-methoxy-1,4-benzoquinone  (cytosol)

10. rxn03397_c0, EC 2.1.1.201
   2-Octaprenyl-6-methoxy-1,4-benzoquinone + S-Adenosyl-L-methionine => 2-Octaprenyl-3-methyl-6-methoxy-1,4-benzoquinone + S-Adenosyl-homocysteine + H+  (cytosol)

11. 2-Octaprenyl-3-methyl-6-methoxy-1,4-benzoquinone ,NADPH2:oxygen oxidoreductase, EC 1.14.13.-
   NADPH + O2 + H+ + 2-Octaprenyl-3-methyl-6-methoxy-1,4-benzoquinone => 2-Octaprenyl-3-methyl-5-hydroxy-6-methoxy-1,4-benzoquinone + H2O + NADP  (cytosol)